One subsystem of MIT1002-GEM (C-CoMP-STC/GEM-mit1002), a genome-scale metabolic model of an organism or community that the file does not name: 6 reactions and 10 genes.
The model file names no subsystems; reactions are grouped by the subsystem or pathway that their identifiers have in BiGG, VMH, KEGG or MetaCyc, so a group may be only a fragment of its pathway.

reaction | equation | compartment | EC | gene rule | PMID
thiosulfate:cyanide sulfurtranserase | HCN + H2S2O3 <=> H+ + Sulfite + Thiocyanate | cytosol | 2.8.1.1 | glpE | -
Sulfite:oxygen oxidoreductase | H2O + O2 + Sulfite => H2O2 + Sulfate + H+ | cytosol | 1.8.3.1 | G_WP_049585669.1 | -
hydrogen-sulfide:NADP+ oxidoreductase | 3 NADPH + 3 H+ + Sulfite => 3 H2O + 3 NADP + H2S | cytosol | 1.8.2.2, 1.8.1.2 | cysI and (G_WP_014950719.1 or cysJ) | -
3'-Phospho-5'-adenylyl sulfate 3'-phosphohydrolase | H2O + 3-phosphoadenylylsulfate => Phosphate + APS | cytosol | 3.1.3.7 | cysQ and cysQ | -
AMP,sulfite:thioredoxin-disulfide oxidoreductase(adenosine-5'-phosphosulfate-forming) | APS + trdrd => AMP + H+ + Sulfite + trdox | cytosol | 1.8.4.10 | G_WP_049588677.1 | -
adenosine 3',5'-bisphosphate,sulfite:oxidized-thioredoxin oxidoreductase (3'-phosphoadenosine-5'-phosphosulfate -forming) | 3-phosphoadenylylsulfate + trdrd => Adenosine 3-5-bisphosphate + H+ + Sulfite + trdox | cytosol | 1.8.4.8 | (G_WP_049588882.1 and trxA and G_WP_049585862.1) or G_WP_049588677.1 | -

Subsystem: Sulfur metabolism